Phenylobacterium-zucineum (paromita98/RECONSTRUCTION-OF-GENOME-SCALE-METABOLIC-MODEL): formaldehyde oxidation I
Organism: Phenylobacterium zucineum
8 reactions and 2 genes.

1. D-glucose-6-phosphate aldose-ketose-isomerase, EC 5.3.1.9
   D-glucose-6-phosphate <-> D-fructose-6-phosphate  (cytosol)
   Genes: NC_011144_1_327103_328590

2. beta-D-Glucose 6-phosphate ketol-isomerase, EC 5.3.1.9
   beta-D-Glucose 6-phosphate <-> D-fructose-6-phosphate  (cytosol)
   Genes: NC_011144_1_327103_328590

3. D-glucose-6-phosphate:NADP+ 1-oxidoreductase, EC 1.1.1.49
   NADP + D-glucose-6-phosphate <-> H+ + NADPH + 6-phospho-D-glucono-1-5-lactone  (cytosol)
   Genes: NC_011144_1_3692770_3691358

4. 6-Phospho-D-glucono-1,5-lactone lactonohydrolase, EC 3.1.1.31
   H2O + 6-phospho-D-glucono-1-5-lactone -> H+ + 6-Phospho-D-gluconate  (cytosol)

5. beta-D-Glucose-6-phosphate:NADP+ 1-oxoreductase, EC 1.1.1.49
   NADP + beta-D-Glucose 6-phosphate <-> H+ + NADPH + 6-phospho-D-glucono-1-5-lactone  (cytosol)
   Genes: NC_011144_1_3692770_3691358

6. D-glucose-6-phosphate:NADP+ 1-oxidoreductase, EC 1.1.1.49
   NADP + 6-O-phosphonato-alpha-D-glucopyranose <-> H+ + NADPH + 6-phospho-D-glucono-1-5-lactone  (cytosol)
   Genes: NC_011144_1_3692770_3691358

7. alpha-D-Glucose 6-phosphate ketol-isomerase, EC 5.3.1.9
   D-glucose-6-phosphate <-> beta-D-Glucose 6-phosphate  (cytosol)
   Genes: NC_011144_1_327103_328590

8. alpha-D-Glucose 6-phosphate ketol-isomerase, EC 5.3.1.9
   6-O-phosphonato-alpha-D-glucopyranose <-> 6-O-phosphonato-beta-D-fructofuranose  (cytosol)
   Genes: NC_011144_1_327103_328590

Genes: NC_011144_1_327103_328590, NC_011144_1_3692770_3691358